Valine, leucine and isoleucine degradation in Apilactobacillus kunkeei
Subsystem of Lactobacillus kunkeei strain LAan (Tjmoutinho/Lactobacillus), a genome-scale metabolic model of Apilactobacillus kunkeei. It holds 4 reactions and 1 gene.
The model file names no subsystems; reactions are grouped by the subsystem or pathway that their identifiers have in BiGG, VMH, KEGG or MetaCyc, so a group may be only a fragment of its pathway.

reaction | equation | compartment | EC | gene rule | PMID
rxn00676_c: acetyl-CoA:propanoyl-CoA 2-C-acetyltransferase | Acetyl-CoA + Propionyl-CoA <-> CoA + 2-Methylacetoacetyl-CoA | cytosol | 2.3.1.16, 2.3.1.9 | 148814_._10_._peg_._85 | -
rxn01575_c: L-Isoleucine:2-oxoglutarate aminotransferase | 2-Oxoglutarate + L-Isoleucine -> L-Glutamate + 3MOP | cytosol | 2.6.1.42 | - | -
rxn00806_c: L-Leucine:2-oxoglutarate aminotransferase | 2-Oxoglutarate + L-Leucine -> L-Glutamate + 4MOP | cytosol | 2.6.1.42, 2.6.1.6, 2.6.1.67 | - | -
rxn00804_c: L-leucine:NAD+ oxidoreductase(deaminating) | H2O + NAD + L-Leucine -> NADH + NH3 + H+ + 4MOP | cytosol | 1.4.1.9 | - | -